# Arginine biosynthesis - Pseudomonas sp. KU43P
KEGG pathway pskp00220
Organism: Pseudomonas sp. KU43P (Prokaryotes > Bacteria > other Gammaproteobacteria > Pseudomonas)
Derived from the reference map by orthology, which does not show that the pathway is active here.
Only part of this genome's gene assignments is listed here.
Class: Metabolism > Amino acid metabolism

Ornithine biosynthesis, glutamate => ornithine (module M00028, complete in this genome)
(1) L-Glutamate => N-Acetyl-L-glutamate. Acetyl-CoA + L-Glutamate <=> CoA + N-Acetyl-L-glutamate (R00259, EC 2.3.1.1). Catalysed by glutamate N-acetyltransferase / amino-acid N-acetyltransferase: argJ (KU43P_43930); amino-acid N-acetyltransferase: argA (KU43P_01950).
(2) N-Acetyl-L-glutamate => N-Acetyl-L-glutamate 5-phosphate. ATP + N-Acetyl-L-glutamate <=> ADP + N-Acetyl-L-glutamate 5-phosphate (R02649, EC 2.7.2.8). Catalysed by acetylglutamate kinase: argB (KU43P_51700).
(3) N-Acetyl-L-glutamate 5-phosphate => N-Acetyl-L-glutamate 5-semialdehyde. N-Acetyl-L-glutamate 5-semialdehyde + Orthophosphate + NADP+ <=> N-Acetyl-L-glutamate 5-phosphate + NADPH + H+ (R03443, EC 1.2.1.38). Catalysed by N-acetyl-gamma-glutamyl-phosphate reductase: argC_1 (KU43P_31180), argC_2 (KU43P_48530).
(4) N-Acetyl-L-glutamate 5-semialdehyde => N-Acetylornithine. N-Acetylornithine + 2-Oxoglutarate <=> N-Acetyl-L-glutamate 5-semialdehyde + L-Glutamate (R02283, EC 2.6.1.11). Catalysed by acetylornithine/N-succinyldiaminopimelate aminotransferase: KU43P_49100.
(5) N-Acetylornithine <=> L-Ornithine. N-Acetylornithine + L-Glutamate <=> L-Ornithine + N-Acetyl-L-glutamate (R02282, EC 2.3.1.35). Catalysed by glutamate N-acetyltransferase / amino-acid N-acetyltransferase: argJ.

Arginine biosynthesis, ornithine => arginine (module M00844, complete in this genome)
(1) Carbamoyl phosphate + L-Ornithine => L-Citrulline. Carbamoyl phosphate + L-Ornithine <=> Orthophosphate + L-Citrulline (R01398, EC 2.1.3.3). Catalysed by ornithine carbamoyltransferase: arcB_1 (KU43P_10260), argF (KU43P_42230).
(2) L-Citrulline + L-Aspartate => N-(L-Arginino)succinate. ATP + L-Citrulline + L-Aspartate <=> AMP + Diphosphate + N-(L-Arginino)succinate (R01954, EC 6.3.4.5). Catalysed by argininosuccinate synthase: argG (KU43P_42140).
(3) N-(L-Arginino)succinate => L-Arginine + Fumarate. N-(L-Arginino)succinate <=> Fumarate + L-Arginine (R01086, EC 4.3.2.1). Catalysed by argininosuccinate lyase: argH (KU43P_51050).

Ornithine-ammonia cycle (module M00978, partly present)
(1) Ammonia => L-Glutamine. ATP + L-Glutamate + Ammonia <=> ADP + Orthophosphate + L-Glutamine (R00253, EC 6.3.1.2). Catalysed by glutamine synthetase: glnA-1 (KU43P_03530), KU43P_22710.
(2) L-Glutamine => Carbamoyl phosphate. 2 ATP + L-Glutamine + HCO3- + H2O <=> 2 ADP + Orthophosphate + L-Glutamate + Carbamoyl phosphate (R00575, EC 6.3.5.5). Catalysed by carbamoyl-phosphate synthase large subunit: KU43P_46400; carbamoyl-phosphate synthase small subunit: carA (KU43P_46410).
(3) Carbamoyl phosphate => L-Citrulline. Reaction R01398 (arcB_1, argF), as in step 1 of module M00844.
(4) L-Citrulline => N-(L-Arginino)succinate. Reaction R01954 (argG), as in step 2 of module M00844.
(5) N-(L-Arginino)succinate => L-Arginine. Reaction R01086 (argH), as in step 3 of module M00844.
(6) L-Arginine => CO2 + Ammonia. Reaction R13308.

Further reactions
- L-Glutamate <=> Ammonia. L-Glutamate + NADP+ + H2O <=> 2-Oxoglutarate + Ammonia + NADPH + H+ (R00248, EC 1.4.1.4). Catalysed by glutamate dehydrogenase (NADP+): gdhA (KU43P_07340).
- L-Arginine <=> L-Citrulline. L-Arginine + H2O <=> L-Citrulline + Ammonia (R00552, EC 3.5.3.6). Catalysed by arginine deiminase: arcA (KU43P_10270).
- L-Glutamine => Ammonia. L-Glutamine + H2O <=> L-Glutamate + Ammonia (R00256, EC 3.5.1.38, 6.3.5.5). Catalysed by carbamoyl-phosphate synthase large subunit: KU43P_46400; carbamoyl-phosphate synthase small subunit: carA; glutamin-(asparagin-)ase: ansB (KU43P_19680).
- Urea => Ammonia + HCO3-. Urea + 2 H2O <=> HCO3- + 2 Ammonia (R13420, EC 3.5.1.5). Catalysed by urease subunit alpha: ureC (KU43P_28310); urease subunit beta: ureB (KU43P_28320); urease subunit gamma: ureA (KU43P_28330).

Modules complete in this genome
- Ornithine biosynthesis, glutamate => ornithine (M00028)
- Arginine biosynthesis, ornithine => arginine (M00844)
